374930.9 (emmamglass/PATHGENN): Terpenoid backbone biosynthesis
Organism: Haemophilus influenzae PittEE
10 reactions and 9 genes.
The model file names no subsystems; reactions are grouped by the subsystem or pathway that their identifiers have in BiGG, VMH, KEGG or MetaCyc, so a group may be only a fragment of its pathway.
The model names genes by KEGG entries, such as hin:HI0671. These are probably homologs, not this organism's own genes.

- 2-C-methyl-D-erythritol2-4-cyclodiphosphate + CMP => 2-phospho-4--cytidine5-diphospho-2-C-methyl-D-erythritol in the cytosol. 2-C-methyl-D-erythritol 2,4-cyclodiphosphate synthase (EC 4.6.1.12), encoded by hin:HI0671.
- 4--cytidine5-diphospho-2-C-methyl-D-erythritol + ATP <=> ADP + H+ + 2-phospho-4--cytidine5-diphospho-2-C-methyl-D-erythritol in the cytosol. Cdp-Me Kinase (EC 2.7.1.148), encoded by hit:NTHI1434.
- 2-C-methyl-D-erythritol4-phosphate + NADP <=> NADPH + H+ + 1-deoxy-D-xylulose5-phosphate in the cytosol. 1-Deoxy-D-xylulose-5-phosphate isomeroreductase (EC 1.1.1.267), encoded by hip:CGSHiEE_08025.
- 2 H+ + 2-C-methyl-D-erythritol2-4-cyclodiphosphate + 2 Reducedferredoxin <=> H2O + 1-Hydroxy-2-methyl-2-butenyl 4-diphosphate + 2 Oxidizedferredoxin in the cytosol. (E)-4-hydroxy-3-methylbut-2-en-1-yl-diphosphate:oxidized ferredoxin (EC 1.17.7.1), encoded by hip:CGSHiEE_01170.
- 1-Hydroxy-2-methyl-2-butenyl 4-diphosphate + NADH + H+ => DMAPP + H2O + NAD in the cytosol. (E)-4-hydroxy-3-methylbut-2-en-1-yl diphosphate reductase (EC 1.17.1.2), encoded by sth:STH1670 or hip:CGSHiEE_06935.
- Isopentenyldiphosphate + DMAPP => PPi + H+ + Geranyldiphosphate in the cytosol. (2E,6E)-farnesyl diphosphate synthetase (EC 2.5.1.1), encoded by hip:CGSHiEE_04790.
- Geranyldiphosphate + Isopentenyldiphosphate => PPi + H+ + Farnesyldiphosphate in the cytosol. (2E,6E)-farnesyl diphosphate synthase (EC 2.5.1.10), encoded by hip:CGSHiEE_04790.
- 5 Isopentenyldiphosphate + Farnesyldiphosphate => 5 PPi + 5 H+ + Farnesylfarnesylgeraniol in the cytosol. (2E,6E)-Farnesyl-Diphosphate:Isopentenyl-Diphosphate Farnesyltranstransferase (Adding 5 Isopentenyl Units) (EC 2.5.1.90), encoded by hip:CGSHiEE_07625.
- NADPH + H+ + 1-Hydroxy-2-methyl-2-butenyl 4-diphosphate => H2O + NADP + Isopentenyldiphosphate in the cytosol. (E)-4-hydroxy-3-methylbut-2-en-1-yl diphosphate reductase (EC 1.17.1.2), encoded by sth:STH1670 or hip:CGSHiEE_06935.
- trans,trans,cis-Geranylgeranyl diphosphate + 7 Isopentenyldiphosphate => Bactoprenyl diphosphate + 7 PPi + 7 H+ in the cytosol. Di-Trans,Poly-Cis-Decaprenyl-Diphosphate:Isopentenyl-Diphosphate (EC 2.5.1.31), encoded by hin:HI0920.